iFerment186_Plus (nogueraresearchgroup/iFerment): Pentose phosphate pathway
Organism: an organism or community that the file does not name
10 reactions.
The model file names no subsystems; reactions are grouped by the subsystem or pathway that their identifiers have in BiGG, VMH, KEGG or MetaCyc, so a group may be only a fragment of its pathway.

- Alpha-D-Ribose 5-phosphate <=> D-Ribulose 5-phosphate in the cytosol. Ribose-5-phosphate isomerase (EC 5.3.1.6), no gene assigned.
- D-Ribulose 5-phosphate <=> D-Xylulose 5-phosphate in the cytosol. Ribulose 5-phosphate 3-epimerase (EC 5.1.3.1), no gene assigned.
- xylose-D + D-Xylulose 5-phosphate => Acetyl phosphate + Glyceraldehyde 3-phosphate + H2O in the cytosol. Phosphoketolase (xylulose-5-phosphate utilizing), no gene assigned.
- Alpha-D-Ribose 5-phosphate + D-Xylulose 5-phosphate <=> Sedoheptulose 7-phosphate + Glyceraldehyde 3-phosphate in the cytosol. Transketolase 1 (EC 2.2.1.1), no gene assigned.
- Glyceraldehyde 3-phosphate + Sedoheptulose 7-phosphate <=> D-Erythrose 4-phosphate + D-Fructose 6-phosphate in the cytosol. Transaldolase (EC 2.2.1.2), no gene assigned.
- D-Erythrose 4-phosphate + D-Xylulose 5-phosphate <=> D-Fructose 6-phosphate + Glyceraldehyde 3-phosphate in the cytosol. Transketolase 2 (EC 2.2.1.1), no gene assigned.
- 6-Phospho-D-gluconate + NADP+ <=> CO2 + D-Ribulose 5-phosphate + NADPH in the cytosol. Phosphogluconate dehydrogenase (EC 1.1.1.351, 1.1.1.44), no gene assigned.
- D-Glucose 6-phosphate <=> Beta D glucose 6 phosphate in the cytosol. Glucose 6 phosphate isomerase (EC 5.1.3.15, 5.3.1.9), no gene assigned.
- Beta D glucose 6 phosphate + NADP+ <=> 6-phospho-D-glucono-1,5-lactone + H+ + NADPH in the cytosol. Glucose 6-phosphate dehydrogenase (EC 1.1.1.363, 1.1.1.49), no gene assigned.
- 6-phospho-D-glucono-1,5-lactone + H2O <=> 6-Phospho-D-gluconate + H+ in the cytosol. 6-phosphogluconolactonase (EC 3.1.1.31), no gene assigned.